reactive oxygen species degradation in an organism or community that the file does not name
Subsystem of output_orthofinder_from_ec042 (PaulineGHG/aucomana), a genome-scale metabolic model of an organism or community that the file does not name. It holds 3 reactions and 6 genes.

- 2 hydrogen peroxide → 2 H2O + dioxygen in the cytosol. (catalase-peroxidase (hydroperoxidase I), encoded by (c4900) or (c2131).
- 2 glutathione + hydrogen peroxide → glutathione disulfide + 2 H2O in the cytosol. vitamin B12 transport periplasmic protein (putative glutathione peroxidase), encoded by c2106.
- 2 superoxide + 2 H+ → hydrogen peroxide + dioxygen in the cytosol. superoxide dismutase, encoded by (c2038) or (c2050) or (c4859).